One subsystem of Amborella_trichopoda_SEED_model (dengxiao01/model_contorl), a genome-scale metabolic model of Amborella trichopoda: 18 reactions and 25 genes.
The model file names no subsystems; reactions are grouped by the subsystem or pathway that their identifiers have in BiGG, VMH, KEGG or MetaCyc, so a group may be only a fragment of its pathway.

reaction | equation | compartment | EC | gene rule | PMID
Chorismate pyruvatemutase | Chorismate => Prephenate | cytosol_0 | 5.4.99.5 | evm_27.model.AmTr_v1.0_scaffold00065.198 or evm_27.model.AmTr_v1.0_scaffold00058.68 | -
Phosphoenolpyruvate D erythrose 4 phosphate C 1 carboxyvinyltransferase phosphate hydrolysing 2 carboxy 2 oxoethyl forming d0 | H2O + Phosphoenolpyruvate + D-Erythrose4-phosphate => Phosphate + DAHP | stroma_0 | 2.5.1.54, 4.1.2.15 | evm_27.model.AmTr_v1.0_scaffold00002.141 or evm_27.model.AmTr_v1.0_scaffold00008.219 | -
2 Dehydro 3 deoxy D arabino heptonate 7 phosphate phosphate lyase cyclyzing d0 | DAHP => Phosphate + 5-Dehydroquinate | stroma_0 | 4.2.3.4 | evm_27.model.AmTr_v1.0_scaffold00055.30 | -
3-Dehydroquinate hydro-lyase | 5-Dehydroquinate => H2O + 3-Dehydroshikimate | stroma_0 | 4.2.1.10 | evm_27.model.AmTr_v1.0_scaffold00057.124 or evm_27.model.AmTr_v1.0_scaffold00057.123 or evm_27.model.AmTr_v1.0_scaffold00057.122 | -
Shikimate NADP plus 3 oxidoreductase d0 | NADP + Shikimate <=> NADPH + H+ + 3-Dehydroshikimate | stroma_0 | 1.1.1.25, 1.1.1.282 | evm_27.model.AmTr_v1.0_scaffold00057.124 or evm_27.model.AmTr_v1.0_scaffold00057.123 or evm_27.model.AmTr_v1.0_scaffold00057.122 | -
ATP:shikimate 3-phosphotransferase | ATP + Shikimate => ADP + H+ + 3-phosphoshikimate | stroma_0 | 2.7.1.71 | evm_27.model.AmTr_v1.0_scaffold00010.329 | -
Phosphoenolpyruvate 3 phosphoshikimate 5 O 1 carboxyvinyl transferase d0 | Phosphoenolpyruvate + 3-phosphoshikimate <=> Phosphate + 5-O--1-Carboxyvinyl-3-phosphoshikimate | stroma_0 | 2.5.1.19 | evm_27.model.AmTr_v1.0_scaffold00069.12 | -
5 O 1 Carboxyvinyl 3 phosphoshikimate phosphate lyase chorismate forming d0 | 5-O--1-Carboxyvinyl-3-phosphoshikimate => Phosphate + Chorismate | stroma_0 | 4.2.3.5 | evm_27.model.AmTr_v1.0_scaffold00175.20 | -
Chorismate pyruvatemutase | Chorismate => Prephenate | stroma_0 | 5.4.99.5 | evm_27.model.AmTr_v1.0_scaffold00065.198 or evm_27.model.AmTr_v1.0_scaffold00058.68 | -
glutamate prephenate aminotransferase d0 | L-Glutamate + Prephenate <=> 2-Oxoglutarate + Pretyrosine | stroma_0 | 2.6.1.79 | evm_27.model.AmTr_v1.0_scaffold00010.205 | -
L-Arogenate hydro-lyase (decarboxylating) | H+ + Pretyrosine => H2O + CO2 + L-Phenylalanine | stroma_0 | 4.2.1.51, 4.2.1.91 | (evm_27.model.AmTr_v1.0_scaffold00080.33 or evm_27.model.AmTr_v1.0_scaffold00037.103) or (evm_27.model.AmTr_v1.0_scaffold00080.33 or evm_27.model.AmTr_v1.0_scaffold00037.103) | -
arogenic dehydrogenase ambiguous d0 | NADP + Pretyrosine => NADPH + CO2 + L-Tyrosine | stroma_0 | 1.3.1.78, 1.3.1.79 | evm_27.model.AmTr_v1.0_scaffold00027.113 or evm_27.model.AmTr_v1.0_scaffold00023.44 or evm_27.model.AmTr_v1.0_scaffold00069.98 or evm_27.model.AmTr_v1.0_scaffold00021.32 | -
anthranilate synthetase d0 | L-Glutamine + Chorismate => Pyruvate + L-Glutamate + H+ + Anthranilate | stroma_0 | 4.1.3.27 | (evm_27.model.AmTr_v1.0_scaffold00126.32 or evm_27.model.AmTr_v1.0_scaffold00024.9) or evm_27.model.AmTr_v1.0_scaffold00029.378 | -
N 5 Phospho D ribosylanthranilate pyrophosphate phosphoribosyl transferase d0 | Anthranilate + PRPP => PPi + H+ + N-5-phosphoribosyl-anthranilate | stroma_0 | 2.4.2.18 | evm_27.model.AmTr_v1.0_scaffold00096.7 | -
PRA isomerase d0 | N-5-phosphoribosyl-anthranilate <=> 1-(2-carboxyphenylamino)-1-deoxyribulose 5-phosphate | stroma_0 | 5.3.1.24 | evm_27.model.AmTr_v1.0_scaffold00058.19 | -
1 2 Carboxyphenylamino 1 deoxy D ribulose 5 phosphate carboxy lyasecyclizing d0 | H+ + 1-(2-carboxyphenylamino)-1-deoxyribulose 5-phosphate => H2O + CO2 + Indoleglycerol phosphate | stroma_0 | 4.1.1.48 | evm_27.model.AmTr_v1.0_scaffold00061.233 | -
tryptophan synthase alpha d0 | Indoleglycerol phosphate <=> Glyceraldehyde3-phosphate + indol | stroma_0 | 4.1.2.8, 4.2.1.20 | unknown gene | -
L serine hydro lyase adding indole L tryptophan forming d0 | L-Serine + indol <=> H2O + L-Tryptophan | stroma_0 | 4.2.1.122, 4.2.1.20 | evm_27.model.AmTr_v1.0_scaffold00062.19 | -

Genes: evm_27.model.AmTr_v1.0_scaffold00096.7, evm_27.model.AmTr_v1.0_scaffold00175.20, evm_27.model.AmTr_v1.0_scaffold00065.198, evm_27.model.AmTr_v1.0_scaffold00058.68, evm_27.model.AmTr_v1.0_scaffold00002.141, evm_27.model.AmTr_v1.0_scaffold00008.219, evm_27.model.AmTr_v1.0_scaffold00010.329, evm_27.model.AmTr_v1.0_scaffold00057.124, evm_27.model.AmTr_v1.0_scaffold00057.123, evm_27.model.AmTr_v1.0_scaffold00057.122, evm_27.model.AmTr_v1.0_scaffold00055.30, evm_27.model.AmTr_v1.0_scaffold00069.12, evm_27.model.AmTr_v1.0_scaffold00061.233, evm_27.model.AmTr_v1.0_scaffold00080.33, evm_27.model.AmTr_v1.0_scaffold00037.103, evm_27.model.AmTr_v1.0_scaffold00027.113, evm_27.model.AmTr_v1.0_scaffold00023.44, evm_27.model.AmTr_v1.0_scaffold00069.98, evm_27.model.AmTr_v1.0_scaffold00021.32, evm_27.model.AmTr_v1.0_scaffold00062.19, evm_27.model.AmTr_v1.0_scaffold00126.32, evm_27.model.AmTr_v1.0_scaffold00024.9, evm_27.model.AmTr_v1.0_scaffold00029.378, evm_27.model.AmTr_v1.0_scaffold00058.19, evm_27.model.AmTr_v1.0_scaffold00010.205

Subsystem: Phenylalanine, tyrosine and tryptophan biosynthesis